v4.1.2 (Halion1/dFBA-Y.lipo): Fatty acid degradation
Organism: Yarrowia lipolytica
81 reactions and 25 genes.

1. acetyl-CoA C-acyltransferase (palmitoyl-CoA) (y000100), EC 2.3.1.16
   3-oxooctadecanoyl-CoA + CoA → acetyl-CoA + palmitoyl-CoA  (peroxisome)
   Genes: YALI0E18568g
   Note: Reaction included due to orthology and bidirectional BLAST with S. cerevisiae gene, added by getModelFromHomology

2. acyl-CoA oxidase (hexadecanoyl-CoA) (y000123), EC 1.3.3.6
   oxygen + palmitoyl-CoA → hexadec-2-enoyl-CoA + hydrogen peroxide  (peroxisome)
   Genes: YALI0D24750g

3. fatty-acid--CoA ligase (hexadecanoate) (y000402), EC 6.2.1.3
   ATP + CoA + palmitate ⇌ AMP + palmitoyl-CoA + diphosphate  (peroxisome)
   Genes: YALI0E16016g
   Note: Reaction included due to orthology with S. cerevisiae gene

4. acetyl-CoA C-acyltransferase (tetracosanoyl-CoA) (y000101), EC 2.3.1.16
   3-oxohexacosanoyl-CoA + CoA → acetyl-CoA + tetracosanoyl-CoA  (peroxisome)
   Genes: YALI0E18568g
   Note: Reaction included due to orthology and bidirectional BLAST with S. cerevisiae gene, added by getModelFromHomology

5. acyl-CoA oxidase (tetracosanoyl-CoA) (y002241), EC 1.3.3.6
   oxygen + tetracosanoyl-CoA → hydrogen peroxide + trans-tetracos-2-enoyl-CoA  (peroxisome)
   Genes: YALI0E32835g or YALI0E06567g or YALI0D24750g or YALI0C23859g or YALI0E27654g or YALI0F10857g
   Evidence: PMID 12697341
   Note: POX2, POX4, POX5

6. acetyl-CoA C-acyltransferase (myristoyl-CoA) (y000102), EC 2.3.1.16
   3-oxopalmitoyl-CoA + CoA → acetyl-CoA + myristoyl-CoA  (peroxisome)
   Genes: YALI0E18568g
   Note: Reaction included due to orthology and bidirectional BLAST with S. cerevisiae gene, added by getModelFromHomology

7. acyl-CoA oxidase (tetradecanoyl-CoA) (y000125), EC 1.3.3.6
   myristoyl-CoA + oxygen → hydrogen peroxide + trans-tetradec-2-enoyl-CoA  (peroxisome)
   Genes: YALI0D24750g

8. fatty-acid--CoA ligase (tetradecanoate) (y000412), EC 6.2.1.3
   ATP + CoA + myristate ⇌ AMP + myristoyl-CoA + diphosphate  (peroxisome)
   Genes: YALI0E16016g
   Note: Reaction included due to orthology with S. cerevisiae gene

9. acetyl-CoA C-acetyltransferase (y000103), EC 2.3.1.9
   2 acetyl-CoA → acetoacetyl-CoA + CoA  (cytoplasm)
   Genes: YALI0B08536g or YALI0E11099g

10. acetyl-CoA C-acetyltransferase (y000104), EC 2.3.1.9
   2 acetyl-CoA → acetoacetyl-CoA + CoA  (mitochondrion)
   Genes: YALI0B08536g or YALI0E11099g

11. acetyl-CoA C-acyltransferase (lauroyl-CoA) (y000105), EC 2.3.1.16
   3-oxotetradecanoyl-CoA + CoA → acetyl-CoA + lauroyl-CoA  (peroxisome)
   Genes: YALI0E18568g
   Note: Reaction included due to orthology and bidirectional BLAST with S. cerevisiae gene, added by getModelFromHomology

12. acyl-CoA oxidase (dodecanoyl-CoA) (y000121), EC 1.3.3.6
   lauroyl-CoA + oxygen → hydrogen peroxide + trans-dodec-2-enoyl-CoA  (peroxisome)
   Genes: YALI0D24750g

13. fatty-acid--CoA ligase (dodecanoate) (y000400), EC 6.2.1.3
   ATP + CoA + laurate ⇌ AMP + lauroyl-CoA + diphosphate  (peroxisome)
   Genes: YALI0E16016g
   Note: Reaction included due to orthology with S. cerevisiae gene

14. acetyl-CoA C-acyltransferase (octanoyl-CoA) (y000106), EC 2.3.1.16
   3-oxodecanoyl-CoA + CoA → acetyl-CoA + octanoyl-CoA  (peroxisome)
   Genes: YALI0E18568g
   Note: Reaction included due to orthology and bidirectional BLAST with S. cerevisiae gene, added by getModelFromHomology

15. fatty-acid--CoA ligase (octanoate) (y000410), EC 6.2.1.3
   ATP + CoA + octanoate ⇌ AMP + octanoyl-CoA + diphosphate  (peroxisome)
   Genes: YALI0E16016g
   Note: Reaction included due to orthology with S. cerevisiae gene

16. acyl-CoA oxidase (octanoyl-CoA) (y002238), EC 1.3.3.6
   octanoyl-CoA + oxygen → hydrogen peroxide + trans-oct-2-enoyl-CoA  (peroxisome)
   Genes: YALI0D24750g or YALI0D27654g or YALI0C23859g
   Evidence: PMID 12697341
   Note: POX3, POX4, POX5

17. acetyl-CoA C-acyltransferase (decanoyl-CoA) (y000107), EC 2.3.1.16
   3-oxolauroyl-CoA + CoA → acetyl-CoA + decanoyl-CoA  (peroxisome)
   Genes: YALI0E18568g
   Note: Reaction included due to orthology and bidirectional BLAST with S. cerevisiae gene, added by getModelFromHomology

18. acyl-CoA oxidase (decanoyl-CoA) (y000120), EC 1.3.3.6
   decanoyl-CoA + oxygen → hydrogen peroxide + trans-dec-2-enoyl-CoA  (peroxisome)
   Genes: YALI0D24750g

19. fatty-acid--CoA ligase (decanoate) (y000399), EC 6.2.1.3
   ATP + CoA + decanoate ⇌ AMP + decanoyl-CoA + diphosphate  (peroxisome)
   Genes: YALI0E16016g
   Note: Reaction included due to orthology with S. cerevisiae gene

20. acyl-CoA oxidase (hexacosanoyl-CoA) (y000122), EC 1.3.3.6
   hexacosanoyl-CoA + oxygen → hydrogen peroxide + trans-hexacos-2-enoyl-CoA  (peroxisome)
   Genes: YALI0D24750g

21. mitochondrial alcohol dehydrogenase (y000165), EC 1.1.1.1
   acetaldehyde + H+ + NADH → ethanol + NAD  (mitochondrion)
   Genes: YALI0A15147g or YALI0A16379g or YALI0D25630g or YALI0E07766g or YALI0E17787g
   Evidence: PMID 12499363
   Note: Reaction included due to orthology with S. cerevisiae gene, added by getModelFromHomology

22. aldehyde dehydrogenase (2-methylbutanol, NAD) (y000166), EC 1.1.1.-, 1.1.1.1, 1.1.1.284
   2-methylbutanal + H+ + NADH → 2-methylbutanol + NAD  (cytoplasm)
   Genes: YALI0A15147g or YALI0A16379g or YALI0D25630g or YALI0E07766g or YALI0E17787g or YALI0F09603g
   Evidence: PMID 12702265
   Note: Reaction included due to orthology with S. cerevisiae gene, added by getModelFromHomology

23. aldehyde dehydrogenase (2-methylbutanol, NAD) (y000167), EC 1.1.1.1
   2-methylbutanal + H+ + NADH → 2-methylbutanol + NAD  (mitochondrion)
   Genes: YALI0A15147g or YALI0A16379g or YALI0D25630g or YALI0E07766g or YALI0E17787g
   Evidence: PMID 12499363
   Note: Reaction included due to orthology with S. cerevisiae gene, added by getModelFromHomology

24. aldehyde dehydrogenase (2-phenylethanol, NAD) (y000169), EC 1.1.1.-, 1.1.1.1, 1.1.1.284
   H+ + NADH + phenylacetaldehyde → 2-phenylethanol + NAD  (cytoplasm)
   Genes: YALI0A15147g or YALI0A16379g or YALI0D25630g or YALI0E07766g or YALI0E17787g or YALI0F09603g
   Evidence: PMID 12702265
   Note: Reaction included due to orthology with S. cerevisiae gene, added by getModelFromHomology

25. aldehyde dehydrogenase (2-phenylethanol, NAD) (y000170), EC 1.1.1.1
   H+ + NADH + phenylacetaldehyde → 2-phenylethanol + NAD  (mitochondrion)
   Genes: YALI0A15147g or YALI0A16379g or YALI0D25630g or YALI0E07766g or YALI0E17787g
   Evidence: PMID 12499363
   Note: Reaction included due to orthology with S. cerevisiae gene, added by getModelFromHomology

26. aldehyde dehydrogenase (acetylaldehyde, NAD) (y000174), EC 1.2.1.5
   acetaldehyde + H2O + NAD → acetate + 2 H+ + NADH  (mitochondrion)
   Genes: YALI0C03025g or YALI0D07942g or YALI0E00264g or YALI0F04444g
   Evidence: PMID 15256563
   Note: Reaction included due to orthology with S. cerevisiae gene, added by getModelFromHomology

27. aldehyde dehydrogenase (acetylaldehyde, NADP) (y000175), EC 1.2.1.5
   acetaldehyde + H2O + NADP(+) → acetate + 2 H+ + NADPH  (mitochondrion)
   Genes: YALI0C03025g or YALI0D07942g or YALI0E00264g or YALI0F04444g
   Evidence: PMID 15256563
   Note: Reaction included due to orthology with S. cerevisiae gene, added by getModelFromHomology

28. aldehyde dehydrogenase (indole-3-acetaldehyde, NAD) (y000176), EC 1.2.1.5
   H2O + indol-3-ylacetaldehyde + NAD → 2 H+ + indole-3-acetate + NADH  (mitochondrion)
   Genes: YALI0C03025g or YALI0D07942g or YALI0E00264g or YALI0F04444g
   Note: Reaction included due to orthology with S. cerevisiae gene, added by getModelFromHomology

29. aldehyde dehydrogenase (indole-3-acetaldehyde, NADP) (y000177), EC 1.2.1.4
   H2O + indol-3-ylacetaldehyde + NADP(+) → 2 H+ + indole-3-acetate + NADPH  (cytoplasm)
   Genes: YALI0C03025g or YALI0D07942g or YALI0E00264g or YALI0F04444g
   Note: Reaction included due to orthology with S. cerevisiae gene, added by getModelFromHomology

30. aldehyde dehydrogenase (indole-3-acetaldehyde, NADP) (y000178), EC 1.2.1.5
   H2O + indol-3-ylacetaldehyde + NADP(+) → 2 H+ + indole-3-acetate + NADPH  (mitochondrion)
   Genes: YALI0C03025g or YALI0D07942g or YALI0E00264g or YALI0F04444g
   Evidence: PMID 9675847
   Note: Reaction included due to orthology with S. cerevisiae gene, added by getModelFromHomology

31. aldehyde dehydrogenase (isoamyl alcohol, NAD) (y000179), EC 1.1.1.-, 1.1.1.1, 1.1.1.284
   3-methylbutanal + H+ + NADH → isoamylol + NAD  (cytoplasm)
   Genes: YALI0A15147g or YALI0A16379g or YALI0D25630g or YALI0E07766g or YALI0E17787g or YALI0F09603g
   Evidence: PMID 12702265
   Note: Reaction included due to orthology with S. cerevisiae gene, added by getModelFromHomology

32. aldehyde dehydrogenase (isoamyl alcohol, NAD) (y000180), EC 1.1.1.1
   3-methylbutanal + H+ + NADH → isoamylol + NAD  (mitochondrion)
   Genes: YALI0A15147g or YALI0A16379g or YALI0D25630g or YALI0E07766g or YALI0E17787g
   Evidence: PMID 12499363
   Note: Reaction included due to orthology with S. cerevisiae gene, added by getModelFromHomology

33. aldehyde dehydrogenase (isobutyl alcohol, NAD) (y000182), EC 1.1.1.-, 1.1.1.1, 1.1.1.284
   H+ + isobutyraldehyde + NADH → isobutanol + NAD  (cytoplasm)
   Genes: YALI0A15147g or YALI0A16379g or YALI0D25630g or YALI0E07766g or YALI0E17787g or YALI0F09603g
   Evidence: PMID 12702265
   Note: Reaction included due to orthology with S. cerevisiae gene, added by getModelFromHomology

34. aldehyde dehydrogenase (isobutyl alcohol, NAD) (y000183), EC 1.1.1.1
   H+ + isobutyraldehyde + NADH → isobutanol + NAD  (mitochondrion)
   Genes: YALI0A15147g or YALI0A16379g or YALI0D25630g or YALI0E07766g or YALI0E17787g
   Evidence: PMID 12499363
   Note: Reaction included due to orthology with S. cerevisiae gene, added by getModelFromHomology

35. aldehyde dehydrogenase (tryptophol, NAD) (y000186), EC 1.1.1.-, 1.1.1.1, 1.1.1.284
   H+ + indol-3-ylacetaldehyde + NADH → NAD + tryptophol  (cytoplasm)
   Genes: YALI0A15147g or YALI0A16379g or YALI0D25630g or YALI0E07766g or YALI0E17787g or YALI0F09603g
   Evidence: PMID 12702265
   Note: Reaction included due to orthology with S. cerevisiae gene, added by getModelFromHomology

36. aldehyde dehydrogenase (tryptophol, NAD) (y000187), EC 1.1.1.1
   H+ + indol-3-ylacetaldehyde + NADH → NAD + tryptophol  (mitochondrion)
   Genes: YALI0A15147g or YALI0A16379g or YALI0D25630g or YALI0E07766g or YALI0E17787g
   Evidence: PMID 12499363
   Note: Reaction included due to orthology with S. cerevisiae gene, added by getModelFromHomology

37. Aminobutyraldehyde dehydrogenase (y000201), EC 1.2.1.5
   4-aminobutanal + H2O + NAD → gamma-aminobutyrate + 2 H+ + NADH  (mitochondrion)
   Genes: YALI0C03025g or YALI0D07942g or YALI0E00264g or YALI0F04444g

38. formaldehyde dehydrogenase (y000443), EC 1.1.1.-, 1.1.1.1, 1.1.1.284
   formaldehyde + glutathione + NAD → H+ + NADH + S-formylglutathione  (cytoplasm)
   Genes: YALI0F09603g
   Note: Reaction included due to orthology and bidirectional BLAST with S. cerevisiae gene, added by getModelFromHomology

39. fatty-acid--CoA ligase (dodecanoate), ER membrane (y002194), EC 6.2.1.3
   CoA + ATP + laurate ⇌ lauroyl-CoA + AMP + diphosphate  (endoplasmic reticulum membrane)
   Genes: YALI0D17864g
   Evidence: PMID 22345606
   Note: Reaction included due to orthology and bidirectional BLAST with S. cerevisiae gene, added by getModelFromHomology

40. fatty-acid--CoA ligase (tetradecanoate), ER membrane (y002195), EC 6.2.1.3
   CoA + ATP + myristate ⇌ myristoyl-CoA + AMP + diphosphate  (endoplasmic reticulum membrane)
   Genes: YALI0D17864g
   Evidence: PMID 22345606
   Note: Reaction included due to orthology and bidirectional BLAST with S. cerevisiae gene, added by getModelFromHomology

41. fatty-acid--CoA ligase (hexadecanoate), ER membrane (y002196), EC 6.2.1.3
   CoA + ATP + palmitate ⇌ palmitoyl-CoA + AMP + diphosphate  (endoplasmic reticulum membrane)
   Genes: YALI0D17864g
   Evidence: PMID 22345606
   Note: Reaction included due to orthology and bidirectional BLAST with S. cerevisiae gene, added by getModelFromHomology

42. fatty-acid--CoA ligase (hexadecenoate), ER membrane (y002197), EC 6.2.1.3
   CoA + ATP + palmitoleate ⇌ palmitoleoyl-CoA + AMP + diphosphate  (endoplasmic reticulum membrane)
   Genes: YALI0D17864g
   Evidence: PMID 22345606
   Note: Reaction included due to orthology and bidirectional BLAST with S. cerevisiae gene, added by getModelFromHomology

43. fatty-acid--CoA ligase (octadecanoate), ER membrane (y002198), EC 6.2.1.3
   CoA + ATP + stearate ⇌ stearoyl-CoA + AMP + diphosphate  (endoplasmic reticulum membrane)
   Genes: YALI0D17864g
   Evidence: PMID 22345606
   Note: Reaction included due to orthology and bidirectional BLAST with S. cerevisiae gene, added by getModelFromHomology

44. fatty-acid--CoA ligase (octadecenoate), ER membrane (y002199), EC 6.2.1.3
   CoA + ATP + oleate ⇌ oleoyl-CoA + AMP + diphosphate  (endoplasmic reticulum membrane)
   Genes: YALI0D17864g
   Evidence: PMID 22345606
   Note: Reaction included due to orthology and bidirectional BLAST with S. cerevisiae gene, added by getModelFromHomology

45. fatty-acid--CoA ligase (dodecanoate), lipid particle (y002200), EC 6.2.1.3
   CoA + ATP + laurate ⇌ diphosphate + AMP + lauroyl-CoA  (lipid particle)
   Genes: YALI0D17864g
   Evidence: PMID 22345606
   Note: Reaction included due to orthology and bidirectional BLAST with S. cerevisiae gene, added by getModelFromHomology

46. fatty-acid--CoA ligase (tetradecanoate), lipid particle (y002201), EC 6.2.1.3
   CoA + ATP + myristate ⇌ diphosphate + AMP + myristoyl-CoA  (lipid particle)
   Genes: YALI0D17864g
   Evidence: PMID 22345606
   Note: Reaction included due to orthology and bidirectional BLAST with S. cerevisiae gene, added by getModelFromHomology

47. fatty-acid--CoA ligase (hexadecanoate), lipid particle (y002202), EC 6.2.1.3
   CoA + ATP + palmitate ⇌ diphosphate + AMP + palmitoyl-CoA  (lipid particle)
   Genes: YALI0D17864g
   Evidence: PMID 22345606
   Note: Reaction included due to orthology and bidirectional BLAST with S. cerevisiae gene, added by getModelFromHomology

48. fatty-acid--CoA ligase (hexadecenoate), lipid particle (y002203), EC 6.2.1.3
   CoA + ATP + palmitoleate ⇌ diphosphate + AMP + palmitoleoyl-CoA  (lipid particle)
   Genes: YALI0D17864g
   Evidence: PMID 22345606
   Note: Reaction included due to orthology and bidirectional BLAST with S. cerevisiae gene, added by getModelFromHomology

49. fatty-acid--CoA ligase (octadecanoate), lipid particle (y002204), EC 6.2.1.3
   CoA + ATP + stearate ⇌ diphosphate + AMP + stearoyl-CoA  (lipid particle)
   Genes: YALI0D17864g
   Evidence: PMID 22345606
   Note: Reaction included due to orthology and bidirectional BLAST with S. cerevisiae gene, added by getModelFromHomology

50. fatty-acid--CoA ligase (octadecenoate), lipid particle (y002205), EC 6.2.1.3
   CoA + ATP + oleate ⇌ diphosphate + AMP + oleoyl-CoA  (lipid particle)
   Genes: YALI0D17864g
   Evidence: PMID 22345606
   Note: Reaction included due to orthology and bidirectional BLAST with S. cerevisiae gene, added by getModelFromHomology

51. fatty-acid--CoA ligase (arachidate), cell envelope (y002209), EC 6.2.1.3
   ATP + CoA + arachidate ⇌ AMP + diphosphate + icosanoyl-CoA  (cell envelope)
   Genes: YALI0D17864g
   Evidence: PMID 22345606
   Note: Reaction included due to orthology and bidirectional BLAST with S. cerevisiae gene, added by getModelFromHomology

52. fatty-acid--CoA ligase (behenate), cell envelope (y002210), EC 6.2.1.3
   ATP + CoA + behenate ⇌ AMP + diphosphate + docosanoyl-CoA  (cell envelope)
   Genes: YALI0D17864g
   Evidence: PMID 22345606
   Note: Reaction included due to orthology and bidirectional BLAST with S. cerevisiae gene, added by getModelFromHomology

53. fatty-acid--CoA ligase (lignoceric acid), cell envelope (y002211), EC 6.2.1.3
   ATP + CoA + lignoceric acid ⇌ AMP + diphosphate + tetracosanoyl-CoA  (cell envelope)
   Genes: YALI0D17864g
   Evidence: PMID 22345606
   Note: Reaction included due to orthology and bidirectional BLAST with S. cerevisiae gene, added by getModelFromHomology

54. fatty-acid--CoA ligase (cerotic acid), cell envelope (y002212), EC 6.2.1.3
   ATP + CoA + cerotic acid ⇌ AMP + diphosphate + hexacosanoyl-CoA  (cell envelope)
   Genes: YALI0D17864g
   Evidence: PMID 22345606
   Note: Reaction included due to orthology and bidirectional BLAST with S. cerevisiae gene, added by getModelFromHomology

55. acyl-CoA oxidase (palmitoleoyl-CoA) (y002242), EC 1.3.3.6
   oxygen + palmitoleoyl-CoA → hydrogen peroxide + trans-2,cis-9-hexadecadienoyl-CoA  (peroxisome)
   Genes: YALI0E32835g or YALI0E06567g or YALI0D24750g or YALI0C23859g or YALI0E27654g or YALI0F10857g
   Evidence: PMID 12697341
   Note: POX2, POX4, POX5

56. acyl-CoA oxidase (oleoyl-CoA) (y002245), EC 1.3.3.6
   oleoyl-CoA + oxygen → hydrogen peroxide + trans-2,cis-9-octadecadienoyl-CoA  (peroxisome)
   Genes: YALI0E32835g or YALI0E06567g or YALI0D24750g or YALI0C23859g or YALI0E27654g or YALI0F10857g
   Evidence: PMID 12697341
   Note: POX2, POX4, POX5

57. acetyl-CoA C-acyltransferase (acetyl-CoA) (y002283), EC 2.3.1.16
   CoA + acetoacetyl-CoA → 2 acetyl-CoA  (peroxisome)
   Genes: YALI0E18568g
   Evidence: PMID 12697341
   Note: Reaction included due to orthology and bidirectional BLAST with S. cerevisiae gene, added by getModelFromHomology

58. acetyl-CoA C-acyltransferase (butanoyl-CoA) (y002284), EC 2.3.1.16
   CoA + 3-oxohexanoyl-CoA → acetyl-CoA + butanoyl-CoA  (peroxisome)
   Genes: YALI0E18568g
   Evidence: PMID 12697341
   Note: Reaction included due to orthology and bidirectional BLAST with S. cerevisiae gene, added by getModelFromHomology

59. acyl-CoA oxidase (butanoyl-CoA) (y002236), EC 1.3.3.6
   oxygen + butanoyl-CoA → hydrogen peroxide + trans-but-2-enoyl-CoA  (peroxisome)
   Genes: YALI0D24750g or YALI0D27654g or YALI0C23859g
   Evidence: PMID 12697341
   Note: POX3, POX4, POX5

60. acetyl-CoA C-acyltransferase (hexanoyl-CoA) (y002285), EC 2.3.1.16
   CoA + 3-oxooctanoyl-CoA → acetyl-CoA + hexanoyl-CoA  (peroxisome)
   Genes: YALI0E18568g
   Evidence: PMID 12697341
   Note: Reaction included due to orthology and bidirectional BLAST with S. cerevisiae gene, added by getModelFromHomology

61. acyl-CoA oxidase (hexanoyl-CoA) (y002237), EC 1.3.3.6
   oxygen + hexanoyl-CoA → hydrogen peroxide + trans-hex-2-enoyl-CoA  (peroxisome)
   Genes: YALI0D24750g or YALI0D27654g or YALI0C23859g
   Evidence: PMID 12697341
   Note: POX3, POX4, POX5

62. acetyl-CoA C-acyltransferase (stearoyl-CoA) (y002286), EC 2.3.1.16
   CoA + 3-oxoicosanoyl-CoA → acetyl-CoA + stearoyl-CoA  (peroxisome)
   Genes: YALI0E18568g
   Evidence: PMID 12697341
   Note: Reaction included due to orthology and bidirectional BLAST with S. cerevisiae gene, added by getModelFromHomology

63. acyl-CoA oxidase (octadecanoyl-CoA) (y000124), EC 1.3.3.6
   oxygen + stearoyl-CoA → hydrogen peroxide + trans-octadec-2-enoyl-CoA  (peroxisome)
   Genes: YALI0D24750g

64. acetyl-CoA C-acyltransferase (icosanoyl-CoA) (y002287), EC 2.3.1.16
   CoA + 3-oxodocosanoyl-CoA → acetyl-CoA + icosanoyl-CoA  (peroxisome)
   Genes: YALI0E18568g
   Evidence: PMID 12697341
   Note: Reaction included due to orthology and bidirectional BLAST with S. cerevisiae gene, added by getModelFromHomology

65. acyl-CoA oxidase (icosanoyl-CoA) (y002239), EC 1.3.3.6
   oxygen + icosanoyl-CoA → hydrogen peroxide + trans-icos-2-enoyl-CoA  (peroxisome)
   Genes: YALI0E32835g or YALI0E06567g or YALI0D24750g or YALI0C23859g or YALI0E27654g or YALI0F10857g
   Evidence: PMID 12697341
   Note: POX2, POX4, POX5

66. acetyl-CoA C-acyltransferase (docosanoyl-CoA) (y002288), EC 2.3.1.16
   CoA + 3-oxotetracosanoyl-CoA → acetyl-CoA + docosanoyl-CoA  (peroxisome)
   Genes: YALI0E18568g
   Evidence: PMID 12697341
   Note: Reaction included due to orthology and bidirectional BLAST with S. cerevisiae gene, added by getModelFromHomology

67. acyl-CoA oxidase (docosanoyl-CoA) (y002240), EC 1.3.3.6
   oxygen + docosanoyl-CoA → hydrogen peroxide + trans-docos-2-enoyl-CoA  (peroxisome)
   Genes: YALI0E32835g or YALI0E06567g or YALI0D24750g or YALI0C23859g or YALI0E27654g or YALI0F10857g
   Evidence: PMID 12697341
   Note: POX2, POX4, POX5

68. acetyl-CoA C-acyltransferase (cis-tetradec-7-enoyl-CoA) (y002289), EC 2.3.1.16
   CoA + 3-oxo-cis-hexadec-9-enoyl-CoA → acetyl-CoA + cis-tetradec-7-enoyl-CoA  (peroxisome)
   Genes: YALI0E18568g
   Evidence: PMID 12697341
   Note: Reaction included due to orthology and bidirectional BLAST with S. cerevisiae gene, added by getModelFromHomology

69. acyl-CoA oxidase (cis-tetradec-7-enoyl-CoA) (y002243), EC 1.3.3.6
   oxygen + cis-tetradec-7-enoyl-CoA → hydrogen peroxide + trans-2,cis-7-tetradecadienoyl-CoA  (peroxisome)
   Genes: YALI0E32835g or YALI0E06567g or YALI0D24750g or YALI0C23859g or YALI0E27654g or YALI0F10857g
   Evidence: PMID 12697341
   Note: POX2, POX4, POX5

70. acetyl-CoA C-acyltransferase (cis-dodec-5-enoyl-CoA) (y002290), EC 2.3.1.16
   CoA + 3-oxo-cis-tetradec-7-enoyl-CoA → acetyl-CoA + cis-dodec-5-enoyl-CoA  (peroxisome)
   Genes: YALI0E18568g
   Evidence: PMID 12697341
   Note: Reaction included due to orthology and bidirectional BLAST with S. cerevisiae gene, added by getModelFromHomology

71. acyl-CoA oxidase (cis-dodec-5-enoyl-CoA) (y002244), EC 1.3.3.6
   oxygen + cis-dodec-5-enoyl-CoA → hydrogen peroxide + trans-2,cis-5-dodecadienoyl-CoA  (peroxisome)
   Genes: YALI0E32835g or YALI0E06567g or YALI0D24750g or YALI0C23859g or YALI0E27654g or YALI0F10857g
   Evidence: PMID 12697341
   Note: POX2, POX4, POX5

72. acetyl-CoA C-acyltransferase (cis-dec-3-enoyl-CoA) (y002291), EC 2.3.1.16
   CoA + 3-oxo-cis-dodec-5-enoyl-CoA → acetyl-CoA + cis-dec-3-enoyl-CoA  (peroxisome)
   Genes: YALI0E18568g
   Evidence: PMID 12697341
   Note: Reaction included due to orthology and bidirectional BLAST with S. cerevisiae gene, added by getModelFromHomology

73. acetyl-CoA C-acyltransferase (cis-hexadec-7-enoyl-CoA) (y002292), EC 2.3.1.16
   CoA + 3-oxo-cis-octadec-9-enoyl-CoA → acetyl-CoA + cis-hexadec-7-enoyl-CoA  (peroxisome)
   Genes: YALI0E18568g
   Evidence: PMID 12697341
   Note: Reaction included due to orthology and bidirectional BLAST with S. cerevisiae gene, added by getModelFromHomology

74. acyl-CoA oxidase (cis-hexadec-7-enoyl-CoA) (y002246), EC 1.3.3.6
   oxygen + cis-hexadec-7-enoyl-CoA → hydrogen peroxide + trans-2,cis-7-hexadecadienoyl-CoA  (peroxisome)
   Genes: YALI0E32835g or YALI0E06567g or YALI0D24750g or YALI0C23859g or YALI0E27654g or YALI0F10857g
   Evidence: PMID 12697341
   Note: POX2, POX4, POX5

75. acetyl-CoA C-acyltransferase (cis-tetradec-5-enoyl-CoA) (y002293), EC 2.3.1.16
   CoA + 3-oxo-cis-hexadec-7-enoyl-CoA → acetyl-CoA + cis-tetradec-5-enoyl-CoA  (peroxisome)
   Genes: YALI0E18568g
   Evidence: PMID 12697341
   Note: Reaction included due to orthology and bidirectional BLAST with S. cerevisiae gene, added by getModelFromHomology

76. acyl-CoA oxidase (cis-tetradec-5-enoyl-CoA) (y002247), EC 1.3.3.6
   oxygen + cis-tetradec-5-enoyl-CoA → hydrogen peroxide + trans-2,cis-5-tetradecadienoyl-CoA  (peroxisome)
   Genes: YALI0E32835g or YALI0E06567g or YALI0D24750g or YALI0C23859g or YALI0E27654g or YALI0F10857g
   Evidence: PMID 12697341
   Note: POX2, POX4, POX5

77. acetyl-CoA C-acyltransferase (cis-dodec-3-enoyl-CoA) (y002294), EC 2.3.1.16
   CoA + 3-oxo-cis-tetradec-5-enoyl-CoA → acetyl-CoA + cis-dodec-3-enoyl-CoA  (peroxisome)
   Genes: YALI0E18568g
   Evidence: PMID 12697341
   Note: Reaction included due to orthology and bidirectional BLAST with S. cerevisiae gene, added by getModelFromHomology

78. glutaryl-CoA dehydrogenase (y300052)
   FAD + glutaryl-CoA → CO2 + FADH2 + crotonoyl-CoA  (mitochondrion)
   Genes: YALI0E33517g and YALI0E16929g and YALI0D20768g
   Note: Manual curation from iYali4

79. alcohol dehydrogenase (ethanol to acetaldehyde) (y000163), EC 1.1.1.1
   ethanol + NAD → acetaldehyde + H+ + NADH  (cytoplasm)
   Genes: YALI0A15147g or YALI0A16379g or YALI0D25630g or YALI0E07766g or YALI0E17787g
   Evidence: PMID 12702265
   Note: Reaction included due to orthology with S. cerevisiae gene, added by getModelFromHomology

80. aldehyde dehydrogenase (acetaldehyde, NADP) (y000173), EC 1.2.1.4
   acetaldehyde + H2O + NADP(+) → acetate + 2 H+ + NADPH  (cytoplasm)
   Genes: YALI0C03025g or YALI0D07942g or YALI0E00264g or YALI0F04444g
   Evidence: PMID 15256563
   Note: Reaction included due to orthology with S. cerevisiae gene, added by getModelFromHomology

81. alcohol dehydrogenase, (acetaldehyde to ethanol) (y002115), EC 1.1.1.1
   acetaldehyde + H+ + NADH → ethanol + NAD  (cytoplasm)
   Genes: YALI0A15147g or YALI0A16379g or YALI0D25630g or YALI0E07766g or YALI0E17787g
   Evidence: PMID 12499363

Genes: YALI0E18568g, YALI0B08536g, YALI0E11099g, YALI0D24750g, YALI0A15147g, YALI0A16379g, YALI0D25630g, YALI0E07766g, YALI0E17787g, YALI0F09603g, YALI0C03025g, YALI0D07942g, YALI0E00264g, YALI0F04444g, YALI0E16016g, YALI0D17864g, YALI0D27654g, YALI0C23859g, YALI0E32835g, YALI0E06567g, YALI0E27654g, YALI0F10857g, YALI0E33517g, YALI0E16929g, YALI0D20768g